Pathway: Novobiocin biosynthesis - Planococcus sp. MB-3u-03
KEGG pathway plx00401
Organism: Planococcus sp. MB-3u-03 (Prokaryotes > Bacteria > Bacilli > Planococcus)
Genes are placed on KEGG's reference pathway by orthology. The organism may not use every step.
Class: Metabolism > Biosynthesis of other secondary metabolites

Reactions:
  L-Tyrosine <=> 3-(4-Hydroxyphenyl)pyruvate. L-Tyrosine + 2-Oxoglutarate <=> 3-(4-Hydroxyphenyl)pyruvate + L-Glutamate (R00734, EC 2.6.1.1, 2.6.1.9). Catalysed by aspartate aminotransferase: CW734_10570; histidinol-phosphate aminotransferase: CW734_02595.
  Prephenate => 3-(4-Hydroxyphenyl)pyruvate. Prephenate + NAD+ <=> 3-(4-Hydroxyphenyl)pyruvate + CO2 + NADH + H+ (R01728, EC 1.3.1.12). Catalysed by prephenate dehydrogenase: CW734_10680.
